# De Novo Triacylglycerol Biosynthesis TG(16:1(9Z)/18:3(6Z,9Z,12Z)/16:1(9Z)) (SMP0021457, PW022332)

Organism: Homo sapiens
Category: Metabolic

## Summary
A triglyceride (TG, triacylglycerol, TAG, or triacylglyceride) is an ester derived from glycerol and three fatty acids. Triglycerides are the main constituents of body fat in humans and other animals, as well as vegetable fat. They are also present in the blood to enable the bidirectional transference of adipose fat and blood glucose from the liver, and are a major component of human skin oils. (Wikipedia) De novo biosynthesis of triglycerides is also known as the phosphatidic acid pathway, and it is mainly associated with the liver and adipose tissue. All membrane-localized enzymes are coloured dark green in the image. First, dihydroxyacetone phosphate (or glycerone phosphate) from glycolysis is used by the cytosolic enzyme glycerol-3-phosphate dehydrogenase [NAD(+)] to synthesize sn-glycerol 3-phosphate. Second, the mitochondrial outer membrane enzyme glycerol-3-phosphate acyltransferase esterifies an acyl-group to the sn-1 position of sn-glycerol 3-phosphate to form 1-acyl-sn-glycerol 3-phosphate (lysophosphatidic acid or LPA). The next three steps are localized to the endoplasmic reticulum membrane. The enzyme 1-acyl-sn-glycerol-3-phosphate acyltransferase converts LPA into phosphatidic acid (1,2-diacyl-sn-glycerol 3-phosphate) by esterifying an acyl-group to the sn-2 position of the glycerol backbone. Next, magnesium-dependent phosphatidate phosphatase catalyzes the conversion of phosphatidic acid into diacylglycerol. Last, the enzyme diacylglycerol O-acyltransferase synthesizes triacylglycerol from diacylglycerol and a fatty acyl-CoA.

## Proteins
Glycerol-3-phosphate acyltransferase 1, mitochondrial (GPAM, Q9HCL2); Glycerol-3-phosphate dehydrogenase [NAD(+)], cytoplasmic (GPD1, P21695); 1-acyl-sn-glycerol-3-phosphate acyltransferase alpha (AGPAT1, Q99943); Diacylglycerol O-acyltransferase 1 (DGAT1, O75907); Phosphatidate phosphatase LPIN1 (LPIN1, Q14693)

## Metabolites
Coenzyme A; DG(16:1(9Z)/18:3(6Z,9Z,12Z)/0:0); Dihydroxyacetone phosphate; Glycerol 3-phosphate; Hydrogen Ion; LPA(16:1(9Z)/0:0); NAD; NADH; PA(16:1(9Z)/18:3(6Z,9Z,12Z)); Palmitoleyl-CoA; Phosphate; TG(16:1(9Z)/18:3(6Z,9Z,12Z)/16:1(9Z)); Water; gamma-Linolenoyl-CoA

## Reactions
1. NADH + Dihydroxyacetone phosphate + Hydrogen Ion => NAD + Glycerol 3-phosphate; enzyme: Glycerol-3-phosphate dehydrogenase [NAD(+)], cytoplasmic (GPD1)
2. Palmitoleyl-CoA + Glycerol 3-phosphate => Coenzyme A + LPA(16:1(9Z)/0:0); enzyme: Glycerol-3-phosphate acyltransferase 1, mitochondrial (GPAM)
3. LPA(16:1(9Z)/0:0) + gamma-Linolenoyl-CoA => Coenzyme A + PA(16:1(9Z)/18:3(6Z,9Z,12Z)); enzyme: 1-acyl-sn-glycerol-3-phosphate acyltransferase alpha (AGPAT1)
4. PA(16:1(9Z)/18:3(6Z,9Z,12Z)) + Water => DG(16:1(9Z)/18:3(6Z,9Z,12Z)/0:0) + Phosphate; enzyme: Phosphatidate phosphatase LPIN1 (LPIN1)
5. DG(16:1(9Z)/18:3(6Z,9Z,12Z)/0:0) + Palmitoleyl-CoA => Coenzyme A + TG(16:1(9Z)/18:3(6Z,9Z,12Z)/16:1(9Z)); enzyme: Diacylglycerol O-acyltransferase 1 (DGAT1)

## Linked pathways
Glycolysis via Dihydroxyacetone phosphate

## References
PMID 18238778, PMID 21873652, PMID 16214399, PMID 8944226, PMID 24549054, PMID 7772607, PMID 14702039, PMID 17974005